Path2Models BMID000000142666: Linoleic acid metabolism
Organism: Helicobacter pylori HUP-B14
1 reaction and 1 gene.
The model assigns no subsystems; reactions are grouped by the KEGG pathway of their KEGG reaction, so a group may be only a fragment of its pathway. Arrows are two-way because the pipeline did not curate directions.

reaction | equation | compartment | EC | gene rule | PMID
Phosphatidylcholine 2-acylhydrolase | linoleate + 1-acylglycerophosphocholine <-> a 1,2-diacyl-sn-glycero-3-phosphocholine + H2O | intracellular | 3.1.1.4 | HPB14_04215 | -